mandelate degradation I in an organism or community that the file does not name
Subsystem of Pelethosoma_sp944332155_corn_gapFilled_adapted (ParkinsonLab/Chicken_microbiome), a genome-scale metabolic model of an organism or community that the file does not name. It holds 6 reactions and 1 gene.

1. 4-hydroxybenzaldehyde:NAD+ oxidoreductase (rxn00957_c0), EC 1.2.1.28
   H2O + NAD + p-Hydroxybenzaldehyde ⇌ 2 H+ + NADH + 4-Hydroxybenzoate  (cytosol)
   Genes: k141_42_3194_1758

2. Benzaldehyde:NAD+ oxidoreductase (rxn01032_c0), EC 1.2.1.28
   H2O + NAD + Benzaldehyde ⇌ 2 H+ + NADH + Benzoate  (cytosol)
   Genes: k141_42_3194_1758

3. p-Methylbenzaldehyde:NADP+ oxidoreductase (rxn03601_c0), EC 1.2.1.28
   H2O + NADP + p-Tolualdehyde ⇌ 2 H+ + NADPH + Toluate  (cytosol)
   Genes: k141_42_3194_1758

4. rxn03934 (rxn03934_c0), EC 1.2.1.28
   H2O + NADP + o-Tolualdehyde ⇌ 2 H+ + NADPH + o-Toluate  (cytosol)
   Genes: k141_42_3194_1758

5. rxn03935 (rxn03935_c0), EC 1.2.1.28
   H2O + NADP + m-Tolualdehyde ⇌ 2 H+ + NADPH + m-toluate  (cytosol)
   Genes: k141_42_3194_1758

6. 3-hydroxybenzaldehyde:NAD+ oxidoreductase (rxn07482_c0), EC 1.2.1.28
   H2O + NAD + 3-Hydroxybenzaldehyde ⇌ 2 H+ + NADH + 3-Hydroxybenzoate  (cytosol)
   Genes: k141_42_3194_1758